Pathway: Tryptophan metabolism - Streptomyces sp. Go-475
KEGG pathway stpg00380
Organism: Streptomyces sp. Go-475 (Prokaryotes > Bacteria > Actinomycetota > Streptomyces)
Projected from a reference pathway through KEGG orthologs, so not all of it need apply to this organism.
Only part of this genome's gene assignments is listed here.
Class: Metabolism > Amino acid metabolism

## Reactions
  3-Hydroxyanthranilate => Cinnavalininate. 2 3-Hydroxyanthranilate + 4 Oxygen <=> Cinnavalininate + 2 Superoxide + 2 Hydrogen peroxide + 2 H+ (R02670, EC 1.11.1.21, 1.11.1.6). Catalysed by catalase: katA (C1703_00580), bca (C1703_32090); catalase-peroxidase: katG (C1703_38105).
  (Indol-3-yl)acetamide => Indole-3-acetate. (Indol-3-yl)acetamide + H2O <=> Indole-3-acetate + Ammonia (R03096, EC 3.5.1.4). Catalysed by amidase: gatA3 (C1703_35400).
  2-Oxoadipate => Glutaryl-CoA. 2-Oxoadipate + CoA + NAD+ <=> Glutaryl-CoA + CO2 + NADH + H+ (R01933, EC 1.2.1.-). Catalysed by dihydrolipoyl dehydrogenase: pdhD (C1703_10265), lpd (C1703_30910).
  Glutaryl-CoA => Crotonoyl-CoA. Glutaryl-CoA + Electron-transferring flavoprotein <=> Crotonoyl-CoA + Reduced electron-transferring flavoprotein + CO2 (R02488, EC 1.3.8.6). Catalysed by glutaryl-CoA dehydrogenase: mmgC1 (C1703_04015), mmgC3 (C1703_07470).
  Crotonoyl-CoA => (S)-3-Hydroxybutanoyl-CoA. (S)-3-Hydroxybutanoyl-CoA <=> Crotonoyl-CoA + H2O (R03026, EC 4.2.1.17). Catalysed by 3-hydroxyacyl-CoA dehydrogenase / enoyl-CoA hydratase / 3-hydroxybutyryl-CoA epimerase: fadJ2 (C1703_34245).
  (S)-3-Hydroxybutanoyl-CoA => Acetoacetyl-CoA. (S)-3-Hydroxybutanoyl-CoA + NAD+ <=> Acetoacetyl-CoA + NADH + H+ (R01975, EC 1.1.1.35). Catalysed by 3-hydroxyacyl-CoA dehydrogenase / enoyl-CoA hydratase / 3-hydroxybutyryl-CoA epimerase: fadJ2.
